De Novo Triacylglycerol Biosynthesis TG(22:0/i-24:0/20:0) (PW144189)

Organism: Mus musculus
Category: Metabolic
Propagated by homology from PW037709

Summary:
A triglyceride (TG, triacylglycerol, TAG, or triacylglyceride) is an ester derived from glycerol and three fatty acids. Triglycerides are the main constituents of body fat in humans and other animals, as well as vegetable fat. They are also present in the blood to enable the bidirectional transference of adipose fat and blood glucose from the liver, and are a major component of human skin oils. (Wikipedia) De novo biosynthesis of triglycerides is also known as the phosphatidic acid pathway, and it is mainly associated with the liver and adipose tissue. All membrane-localized enzymes are coloured dark green in the image. First, dihydroxyacetone phosphate (or glycerone phosphate) from glycolysis is used by the cytosolic enzyme glycerol-3-phosphate dehydrogenase [NAD(+)] to synthesize sn-glycerol 3-phosphate. Second, the mitochondrial outer membrane enzyme glycerol-3-phosphate acyltransferase esterifies an acyl-group to the sn-1 position of sn-glycerol 3-phosphate to form 1-acyl-sn-glycerol 3-phosphate (lysophosphatidic acid or LPA). The next three steps are localized to the endoplasmic reticulum membrane. The enzyme 1-acyl-sn-glycerol-3-phosphate acyltransferase converts LPA into phosphatidic acid (1,2-diacyl-sn-glycerol 3-phosphate) by esterifying an acyl-group to the sn-2 position of the glycerol backbone. Next, magnesium-dependent phosphatidate phosphatase catalyzes the conversion of phosphatidic acid into diacylglycerol. Last, the enzyme diacylglycerol O-acyltransferase synthesizes triacylglycerol from diacylglycerol and a fatty acyl-CoA.

Reactions among these elements:
1. Dihydroxyacetone phosphate + NADH => Glycerol 3-phosphate + NAD; catalyst: Glycerol-3-phosphate dehydrogenase [NAD(+)], cytoplasmic (Gpd1)
2. Docosanoyl-CoA + Glycerol 3-phosphate => Coenzyme A + LysoPA(22:0/0:0); catalyst: Glycerol-3-phosphate acyltransferase (Gpam)
3. LysoPA(22:0/0:0) + Isotetracosanoyl-CoA => Coenzyme A + PA(22:0/i-24:0); catalyst: 1-Acyl-sn-glycerol-3-phosphate acyltransferase (Agpat2)
4. PA(22:0/i-24:0) + Water => DG(22:0/i-24:0/0:0) + Phosphate; catalyst: Phosphatidate phosphatase (Lpin1)
5. DG(22:0/i-24:0/0:0) + Eicosanoyl-CoA => TG(22:0/i-24:0/20:0) + Coenzyme A; catalyst: Diacylglycerol O-acyltransferase

Proteins:
Glycerol-3-phosphate dehydrogenase [NAD(+)], cytoplasmic (Gpd1, P13707); Glycerol-3-phosphate dehydrogenase [NAD(+)], cytoplasmic (Gpd1, Q5DTS5); Glycerol-3-phosphate acyltransferase; 1-acyl-sn-glycerol-3-phosphate acyltransferase

Genes in the diagram:
Gpam, Agpat1, Lpin1, Dgat1

Metabolites:
Coenzyme A; DG(22:0/i-24:0/0:0); Dihydroxyacetone phosphate; Docosanoyl-CoA; Eicosanoyl-CoA; Glycerol 3-phosphate; Hydrogen Ion; Isotetracosanoyl-CoA; LysoPA(22:0/0:0); NAD; NADH; PA(22:0/i-24:0); Phosphate; TG(22:0/i-24:0/20:0); Water